halo_metacycmodel_60 (Halo-GEM): anhydromuropeptides recycling I
Organism: an organism that the file does not name
10 reactions and 10 genes.

1. anhydro-N-acetylmuramoyl-L-alanine amidase;1,6-anhydro-N-acetylmuramoyl-L-alanine amidase (RXN0-5225), EC 3.5.1.28
   GlcNAc-1,6-anhMurNAc-L-Ala-gamma-D-Glu-DAP-D-Ala + H2O → N-acetyl-beta-D-glucosamine-1,6-anhydro-N-acetyl-beta-D-muramate + L-alanyl-gamma-D-glutamyl-meso-2,6-diaminopimeloyl-D-alanine  (system)
   Genes: g1144

2. beta-N-acetylhexosaminidase;glcNAc-1,6-anhMurNAcaminidase (RXN0-5226), EC 3.2.1.52
   N-acetyl-beta-D-glucosamine-1,6-anhydro-N-acetyl-beta-D-muramate + H2O → 1,6-anhydro-N-acetyl-beta-muramate + N-acetyl-beta-D-glucosamine  (system)
   Genes: g3682

3. anhydro-N-acetylmuramic acid kinase (RXN0-4621), EC 2.7.1.170
   ATP + 1,6-anhydro-N-acetyl-beta-muramate + H2O → ADP + N-acetyl-D-muramate 6-phosphate + H+  (system)
   Genes: g2321

4. peptidoglycan LD-carboxypeptidase;muramoyltetrapeptide carboxypeptidase;L,D-carboxypeptidase (RXN0-5227), EC 3.4.17.13
   L-alanyl-gamma-D-glutamyl-meso-2,6-diaminopimeloyl-D-alanine + H2O → D-alanine + L-alanyl-gamma-D-glutamyl-meso-diaminopimelate  (system)
   Genes: g2246 or g3061

5. UDP-N-acetylmuramate--L-alanyl-gamma-D-glutamyl-meso-2,6-diaminoheptandioate ligase;UDP-N-acetylmuramate:L-alanyl-gamma-D-glutamyl-meso-diaminopimelate ligase (RXN0-2361), EC 6.3.2.45
   ATP + L-alanyl-gamma-D-glutamyl-meso-diaminopimelate + UDP-N-acetyl-alpha-D-muramate → ADP + H+ + phosphate + UDP-N-acetyl-alpha-D-muramoyl-L-alanyl-gamma-D-glutamyl-meso-2,6-diaminopimelate  (system)
   Genes: g3551

6. phosphoglucosamine mutase (5.4.2.10-RXN), EC 5.4.2.10
   D-Glucosamine phosphate ⇌ alpha-D-glucosamine 1-phosphate  (system)
   Genes: g0547

7. glucosamine-1-phosphate N-acetyltransferase;glucosamine-1-phosphate acetyltransferase (2.3.1.157-RXN), EC 2.3.1.157
   acetyl-CoA + alpha-D-glucosamine 1-phosphate → CoA + N-acetyl-alpha-D-glucosamine 1-phosphate + H+  (system)
   Genes: g1881

8. UDP-N-acetylglucosamine pyrophosphorylase;N-acetylglucosamine-1-phosphate uridylyltransferase;N-acetylglucosamine-1-phosphate uridyltransferase;UDP-N-acetylglucosamine diphosphorylase (NAG1P-URIDYLTRANS-RXN), EC 2.7.7.23
   N-acetyl-alpha-D-glucosamine 1-phosphate + H+ + UTP → diphosphate + UDP-N-acetyl-alpha-D-glucosamine  (system)
   Genes: g1881

9. UDP-N-acetylglucosamine 1-carboxyvinyltransferase;UDP-N-acetylglucosamine enolpyruvyl transferase (UDPNACETYLGLUCOSAMENOLPYRTRANS-RXN), EC 2.5.1.7
   phosphoenolpyruvate + UDP-N-acetyl-alpha-D-glucosamine → phosphate + UDP-N-acetyl-alpha-D-glucosamine-enolpyruvate  (system)
   Genes: g0383

10. UDP-N-acetylenolpyruvylglucosamine reductase;UDP-N-acetylenolpyruvoylglucosamine reductase (UDPNACETYLMURAMATEDEHYDROG-RXN), EC 1.3.1.98
   NADPH + H+ + UDP-N-acetyl-alpha-D-glucosamine-enolpyruvate → NADP+ + UDP-N-acetyl-alpha-D-muramate  (system)
   Genes: g0332

Genes: g2246, g3061, g3682, g1144, g2321, g3551, g0547, g1881, g0332, g0383